Aminosugar metabolism in Bacillus subtilis str 168
Subsystem of AGORA2 Bacillus subtilis str 168, a genome-scale metabolic model of Bacillus subtilis str 168, version 2.01. It holds 14 reactions and 17 genes.

- N-acetyl-D-glucosamine 6-phosphate(2-) <-> N-Acetyl-D-glucosamine 1-phosphate in the cytosol. Phosphoacetylglucosamine Mutase (EC 5.4.2.3), encoded by g.423.peg.1175.
- N-Acetyl-D-glucosamine 1-phosphate + H+ + UTP -> Diphosphate + UDP-N-acetyl-alpha-D-glucosamine(2-) in the cytosol. UDP-N-Acetylglucosamine Diphosphorylase (EC 2.7.7.23), encoded by 224308.113.50_5_4.peg.
- UDP-N-acetyl-alpha-D-glucosamine(2-) <-> UDP-N-acetyl-D-mannosamine in the cytosol. UDP-N-acetylglucosamine 2-epimerase (EC 5.1.3.14), encoded by g.423.peg.3774.
- UDP-N-acetyl-D-mannosamine + Undecaprenyl diphospho N-acetyl-glucosamine <-> N-Acetyl-beta-D-mannosaminyl-1,4-N-acetyl-D- glucosaminyldiphosphoundecaprenol + H+ + UDP in the cytosol. beta-1,4-N-acetylmannosaminyltransferase (EC 2.4.1.187), encoded by g.423.peg.3773.
- H2O + UDP-N-acetyl-alpha-D-glucosamine(2-) <-> N-acetyl-D-mannosamine + H+ + UDP in the cytosol. UDP-N-acetyl-D-glucosamine 2-epimerase (Hydrolysis) (EC 3.2.1.183, 5.1.3.14, 5.1.3.7), encoded by g.423.peg.3774.
- N-acetyl-D-mannosamine + H2O + Phosphoenolpyruvate -> N-acetylneuraminate + phosphate in the cytosol. N-acetylneuraminate synthase (EC 2.5.1.56, 4.1.3.19), encoded by g.423.peg.3829.
- N-acetylneuraminate + CTP -> CMP-N-acetyl-beta-neuraminate(2-) + Diphosphate in the cytosol. CMP Sialic Acid Synthase (EC 2.7.7.43), encoded by g.423.peg.3824.
- UDP-N-acetyl-alpha-D-glucosamine(2-) <-> UDP-N-acetyl-D-galactosamine(2-) in the cytosol. UDP-N-Acetylglucosamine 4-Epimerase (EC 5.1.3.7), encoded by g.423.peg.3628 or g.423.peg.2629.
- Phosphoenolpyruvate + UDP-N-acetyl-alpha-D-glucosamine(2-) <-> phosphate + UDP-N-acetyl-3-O-(1-carboxyvinyl)-D-glucosamine in the cytosol. UDP-N-acetylglucosamine 1-carboxyvinyltransferase (EC 2.5.1.7), encoded by g.423.peg.3502 or g.423.peg.3648.
- N-acetyl-D-glucosamine 6-phosphate(2-) + H2O -> Acetate + D-Glucosamine 6-phosphate in the cytosol. N-Acetylglucosamine-6-Phosphate Deacetylase (EC 3.5.1.25), encoded by g.423.peg.2013.
- D-Glucosamine 6-phosphate + H2O -> D-Fructose 6-phosphate + Ammonium in the cytosol. Glucosamine-6-Phosphate Deaminase (EC 3.5.99.6), encoded by g.423.peg.1566 or g.423.peg.2328.
- D-Fructose 6-phosphate + L-glutamine -> D-Glucosamine 6-phosphate + L-glutamate in the cytosol. Glutamine-Fructose-6-Phosphate Transaminase (EC 2.6.1.16), encoded by 224308.113.179.peg.
- N,N-diacetylchitobiose + H2O <-> 2 N-acetyl-D-glucosamine in the cytosol. Hexosaminidase (EC 3.2.1.52), encoded by g.423.peg.913.
- CDPglucose -> CDP-4-dehydro-6-deoxy-D-glucose + H2O in the cytosol. CDPglucose 4,6-hydro-lyase (EC 4.2.1.45), encoded by g.423.peg.4039 or g.423.peg.3676.